AGORA2 Yersinia pseudotuberculosis IP 32953: Biotin metabolism
Organism: Yersinia pseudotuberculosis IP 32953
19 reactions and 11 genes.

1. 8-amino-7-oxononanoate synthase (AOXSr), EC 2.3.1.47
   L-alanine + proton + Pimeloyl-CoA <=> 8-Amino-7-oxononanoate + Carbon dioxide + Coenzyme A  (cytosol)

2. adenosylmethionine-8-amino-7-oxononanoate transaminase (AMAOTr), EC 2.6.1.62
   8-Amino-7-oxononanoate + S-Adenosyl-L-methionine <=> S-Adenosyl-4-methylthio-2-oxobutanoate + 7,8-Diaminononanoate  (cytosol)
   Genes: 273123.1.1490.peg

3. dethiobiotin synthase (DBTS), EC 6.3.3.3
   ATP + Carbon dioxide + 7,8-Diaminononanoate => ADP + Dethiobiotin + 3 proton + hydrogenphosphate  (cytosol)
   Genes: 273123.1.1494.peg

4. Biotin synthase (BTS4), EC 2.8.1.6
   S-Adenosyl-L-methionine + Dethiobiotin + Sulfur => Biotin + 5-Deoxyadenosine + proton + L-methionine  (cytosol)
   Genes: 273123.1.1491.peg

5. Biotin-amide amidohydrolase (BAAH)
   Biotin amide + Water <=> Biotin + Ammonium  (cytosol)
   Genes: BZ17_RS13230 or WP_002223919.1

6. Biotin sulfoxide reductase (BSORx), EC 1.-.-.-
   d-biotin d-sulfoxide + proton + Nicotinamide adenine dinucleotide - reduced => Biotin + Water + Nicotinamide adenine dinucleotide  (cytosol)
   Genes: BZ17_RS18765

7. Biotin sulfoxide reductase (BSORy), EC 1.-.-.-
   d-biotin d-sulfoxide + proton + Nicotinamide adenine dinucleotide phosphate - reduced => Biotin + Water + Nicotinamide adenine dinucleotide phosphate  (cytosol)
   Genes: BZ17_RS18765

8. biotin-carboxyl-carrier-protein:carbon-dioxide ligase (ADP-forming) (BTNCLi)
   Holocarboxylase (biotin covalent bound to Lys residue of apoC) + ATP + Bicarbonate => ADP + Carboxybiotin-carboxyl-carrier protein + proton + hydrogenphosphate  (cytosol)
   Genes: (unknown gene and BZ17_RS15950 and BZ17_RS12280 and BZ17_RS15955) or purK [WP_002208570.1]

9. Biotinidase (Biotin) (BTND1), EC 3.5.1.12
   Biocytin + Water => Biotin + L-lysine  (cytosol)
   Genes: BZ17_RS13230 or WP_002223919.1

10. Malonyl-CoA methyltransferase BioC (MALCOAMT), EC 2.1.1.197
   S-Adenosyl-L-methionine + Malonyl-CoA => S-Adenosyl-L-homocysteine + Malonyl-CoA methyl ester  (cytosol)

11. Malonyl-CoA condensation catalyzed by FabH (MALCOACD)
   proton + Malonyl-[acyl-carrier protein] + Malonyl-CoA methyl ester => 3-ketoglutaryl-ACP methyl ester + Carbon dioxide + Coenzyme A  (cytosol)

12. 3-ketoacyl-ACP-reductase (FabG) (3OAACPR1)
   3-ketoglutaryl-ACP methyl ester + proton + Nicotinamide adenine dinucleotide phosphate - reduced => 3-hydroxyglutaryl-ACP methyl ester + Nicotinamide adenine dinucleotide phosphate  (cytosol)

13. 3-hydroxyacyl-ACP-dehydratase (FabZ) (3HACPR1)
   3-hydroxyglutaryl-ACP methyl ester => Enoylglutaryl-ACP methyl ester + Water  (cytosol)

14. Enoyl-ACP-reductase (FabI) (EACPR1)
   Enoylglutaryl-ACP methyl ester + proton + Nicotinamide adenine dinucleotide phosphate - reduced => Glutaryl-ACP methyl ester + Nicotinamide adenine dinucleotide phosphate  (cytosol)

15. Glutaryl-ACP condensation catalyzed by FabB or FabF (GACPCD)
   Glutaryl-ACP methyl ester + proton + Malonyl-[acyl-carrier protein] => 3-ketopimeloyl-ACP methyl ester + acyl carrier protein + Carbon dioxide  (cytosol)

16. 3-ketoacyl-ACP-reductase (FabG) (3OAACPR2)
   3-ketopimeloyl-ACP methyl ester + proton + Nicotinamide adenine dinucleotide phosphate - reduced => 3-hydroxypimeloyl-ACP methyl ester + Nicotinamide adenine dinucleotide phosphate  (cytosol)

17. 3-hydroxyacyl-ACP-dehydratase (FabZ) (3HACPR2)
   3-hydroxypimeloyl-ACP methyl ester => Enoylpimeloyl-ACP methyl ester + Water  (cytosol)

18. Enoyl-ACP-reductase (FabI) (EACPR2)
   Enoylpimeloyl-ACP methyl ester + proton + Nicotinamide adenine dinucleotide phosphate - reduced => Nicotinamide adenine dinucleotide phosphate + Pimeloyl-ACP methyl ester  (cytosol)

19. Cleavage of ester from pimeloyl-ACP methyl ester (BioH) (PMACPME), EC 3.1.1.85
   Water + Pimeloyl-ACP methyl ester => proton + methanol + Pimeloyl-ACP  (cytosol)
   Genes: 273123.1.4517_4.peg